Chloroalkane and chloroalkene degradation in Bordetella pertussis (strain ATCC 9797 / DSM 5571 / NCTC 10739 / 18323)
Subsystem of Path2Models BMID000000142109, a genome-scale metabolic model of Bordetella pertussis (strain ATCC 9797 / DSM 5571 / NCTC 10739 / 18323). It holds 8 reactions and 8 genes.
The model assigns no subsystems; reactions are grouped by the KEGG pathway of their KEGG reaction, so a group may be only a fragment of its pathway. Arrows are two-way because the pipeline did not curate directions.

1. Chloroacetic acid halidohydrolase (MNXR9912_i), EC 3.8.1.10, 3.8.1.2, 3.8.1.3, 3.8.1.9
   H(+) + glycolate + Cl(-) <-> chloroacetate + H2O  (intracellular)
   Genes: BN118_1026 or BN118_3310

2. Chloroacetaldehyde:NAD+ oxidoreductase (MNXR16009_i), EC 1.2.1.-, 1.2.1.3
   2 H(+) + NADH(2-) + chloroacetate <-> chloroacetaldehyde + H2O + NAD(+)  (intracellular)
   Genes: BN118_0103 or BN118_0437 or BN118_0557

3. trans-3-Chloro-2-propene-1-ol:NAD+ oxidoreductase (MNXR15972_i), EC 1.1.1.1
   H(+) + NADH(2-) + trans-3-Chloroallyl aldehyde <-> 3-chloroprop-2-en-1-ol + NAD(+)  (intracellular)
   Genes: BN118_3549

4. cis-3-chloro-2-propene-1-ol:NAD+ oxidoreductase (MNXR15973_i), EC 1.1.1.1
   H(+) + NADH(2-) + cis-3-Chloroallyl aldehyde <-> cis-3-chloroprop-2-en-1-ol + NAD(+)  (intracellular)
   Genes: BN118_3549

5. toluene dioxygenase (MNXR61047_i), EC 1.14.12.11
   4 H(+) + 3 Cl(-) + glyoxylate + NAD(+) <-> H(+) + NADH(2-) + trichloroethene + H2O + dioxygen  (intracellular)
   Genes: BN118_3481 or BN118_3482

6. toluene dioxygenase (MNXR61048_i), EC 1.14.12.11
   5 H(+) + 2 formate + 3 Cl(-) + NAD(+) <-> H(+) + NADH(2-) + trichloroethene + 2 H2O + dioxygen  (intracellular)
   Genes: BN118_3481 or BN118_3482

7. R05237 (MNXR15975_i), EC 1.2.1.3
   H2O + trans-3-Chloroallyl aldehyde <-> 2 H(+) + 3-chloroacrylate  (intracellular)
   Genes: BN118_0103 or BN118_0437 or BN118_0557

8. R05238 (MNXR59811_i), EC 1.2.1.3
   H2O + cis-3-Chloroallyl aldehyde <-> 2 H(+) + cis-3-Chloroacrylic acid  (intracellular)
   Genes: BN118_0103 or BN118_0437 or BN118_0557

Genes: BN118_1026, BN118_3310, BN118_3549, BN118_0103, BN118_0437, BN118_0557, BN118_3481, BN118_3482